Alanine and aspartate metabolism in Klebsiella pneumoniae KCTC 2242
Subsystem of AGORA2 Klebsiella pneumoniae KCTC 2242, a genome-scale metabolic model of Klebsiella pneumoniae KCTC 2242, version 2.01. It holds 14 reactions and 32 genes.
Reactions are grouped by the subsystem they have in other AGORA2 strains.

reaction | equation | compartment | EC | gene rule | PMID
Alanine glyoxylate aminotransferase (irreversible) | L-alanine + glyoxylate → Glycine + Pyruvate | cytoplasm | 2.6.1.44 | KPN2242_RS12220 and KPN2242_RS12220 | -
Alanine Racemase | L-alanine ⇌ D-alanine | cytoplasm | 5.1.1.1 | KPN2242_RS15120 or WP_002910887.1 or WP_004221880.1 or KPN2242_RS00255 or WP_002915992.1 | -
D-alanine--D-alanine ligase (EC 6.3.2.4) | 2 D-alanine + ATP → ADP + D-Alanyl-D-alanine + H+ + phosphate | cytoplasm | 6.3.2.4 | - | -
D-Amino acid dehydrogenase | D-alanine + FAD + H2O → FADH2 + Ammonium + Pyruvate | cytoplasm | 1.4.99.1 | WP_004899088.1 or KPN2242_RS14415 or KPN2242_RS15125 | -
N-Acetyl-L-Aspartate Amidohydrolase | N-acetyl-L-aspartate(2-) + H2O → Acetate + L-aspartate | cytoplasm | 3.5.1.15 | WP_002898927.1 or KPN2242_RS09595 | -
Argininosuccinate Synthase | L-aspartate + ATP + L-citrulline → AMP + N(omega)-(L-Arginino)succinate + H+ + Diphosphate | cytoplasm | 6.3.4.5 | KPN2242_RS21920 or WP_004144895.1 | -
Argininosuccinate Lyase | N(omega)-(L-Arginino)succinate ⇌ L-arginine + Fumarate | cytoplasm | 4.3.2.1 | WP_004146283.1 or KPN2242_RS25350 | -
Asparagine Synthase (Glutamine-Hydrolysing) | L-aspartate + ATP + L-glutamine + H2O → AMP + L-asparagine + L-glutamate + H+ + Diphosphate | cytoplasm | 6.3.5.4 | KPN2242_RS06665 | -
L Aspartate ammonia ligase ADP forming | L-aspartate + ATP + Ammonium ⇌ ADP + L-asparagine + H+ + phosphate | cytoplasm | - | KPN2242_RS21075 | -
L-Asparagine:hydroxylamine gamma-aspartyltransferase | L-asparagine + H+ + Hydroxylamine ⇌ L-Aspartylhydroxamate + Ammonium | cytoplasm | - | WP_004223389.1 or WP_002894943.1 | -
L-Asparagine Amidohydrolase / Cyanoamino Acid Metabolism / Nitrogen Metabolism Ec:3.5.1.1 Ec:3.5.1.38 | L-asparagine + H2O → L-aspartate + Ammonium | cytoplasm | 3.5.1.38 | WP_004179363.1 or KPN2242_RS09400 | -
asparagine synthetase | L-aspartate + ATP + Ammonium → AMP + L-asparagine + H+ + Diphosphate | cytoplasm | 6.3.1.1 | KPN2242_RS24835 | -
L-aspartase | L-aspartate → Fumarate + Ammonium | cytoplasm | 4.3.1.1 | KPN2242_RS00755 or WP_002885424.1 | -
Aspartate Transaminase | 2-Oxoglutarate + L-aspartate ⇌ L-glutamate + Oxaloacetate | cytoplasm | 2.6.1.1 | KPN2242_RS04040 or KPN2242_RS06015 or KPN2242_RS26800 or KPN2242_RS04855 or WP_004222844.1 or KPN2242_RS10420 or KPN2242_RS06010 or KPN2242_RS08265 | -

Genes: KPN2242_RS12220, KPN2242_RS15120, WP_002910887.1, WP_004221880.1, KPN2242_RS00255, WP_002915992.1, WP_004146283.1, KPN2242_RS25350, KPN2242_RS21920, WP_004144895.1, KPN2242_RS06665, KPN2242_RS24835, KPN2242_RS21075, KPN2242_RS00755, WP_002885424.1, KPN2242_RS04040, KPN2242_RS06015, KPN2242_RS26800, KPN2242_RS04855, WP_004222844.1, KPN2242_RS10420, KPN2242_RS06010, KPN2242_RS08265, WP_004899088.1, KPN2242_RS14415, KPN2242_RS15125, WP_004223389.1, WP_002894943.1, WP_002898927.1, KPN2242_RS09595, WP_004179363.1, KPN2242_RS09400